698737.3 (emmamglass/PATHGENN): Cyanoamino acid metabolism
Organism: Staphylococcus lugdunensis HKU09-01
3 reactions and 3 genes.
The model file names no subsystems; reactions are grouped by the subsystem or pathway that their identifiers have in BiGG, VMH, KEGG or MetaCyc, so a group may be only a fragment of its pathway.
Gene identifiers with a prefix, such as now:GBF35_11770, appear to be sequence matches in KEGG and can belong to other species.

- H2O + (R)-Prunasin <=> Mandelonitrile + ALPHA-D-GLUCOSE in the cytosol. (R)-Prunasin beta-D-glucohydrolase (EC 3.2.1.118), encoded by now:GBF35_11770 or mfol:DXT68_14260.
- (R)-Prunasin + ALPHA-D-GLUCOSE <=> (R)-Amygdalin + H2O in the cytosol. amygdalin beta-glucosidase (EC 3.2.1.117), encoded by now:GBF35_11770 or mfol:DXT68_14260.
- L-3-Cyanoalanine + L-Glutamate <=> gamma-Glutamyl-beta-cyanoalanine + H2O in the cytosol. (5-Glutamyl)-peptide:amino-acid 5-glutamyltransferase (EC 2.3.2.2), encoded by slg:SLGD_00466.